Ether lipid metabolism - Acinetobacter sp. NyZ410
KEGG pathway acny00565
Organism: Acinetobacter sp. NyZ410 (Prokaryotes > Bacteria > other Gammaproteobacteria > Acinetobacter)
Derived from the reference map by orthology, which does not show that the pathway is active here.
Only part of this genome's gene assignments is listed here.
Class: Metabolism > Lipid metabolism

Reactions
  O-1-Alk-1-enyl-2-acyl-sn-glycero-3-phosphoethanolamine => 1-Alkenyl-2-acylglycerol. O-1-Alk-1-enyl-2-acyl-sn-glycero-3-phosphoethanolamine + H2O <=> 1-Alkenyl-2-acylglycerol + Ethanolamine phosphate (R07381, EC 3.1.4.3). Catalysed by phospholipase C: MTO68_18230, MTO68_22615.
